One subsystem of SRR9222338.asm1 (Gibbons-Lab/2021_microbiome_course_data), a genome-scale metabolic model of an organism or community that the file does not name: 5 reactions and 9 genes.
The model file names no subsystems; reactions are grouped by the subsystem or pathway that their identifiers have in BiGG, VMH, KEGG or MetaCyc, so a group may be only a fragment of its pathway.

- ATP + CoA + Hexadecanoate (n-C16:0) => AMP + Palmitoyl-CoA (n-C16:0CoA) + Diphosphate in the cytosol. Fatty acid  CoA ligase  hexadecanoate (EC 6.2.1.3), encoded by k79_111_138 or k79_2304_24 or k79_3200_36 or k79_3860_10 or k79_3860_9 or k79_4324_11 or k79_779_7 or k79_83_6. Rhea 30751, 30752; KEGG R01280; MetaNetX MNXR99153.
- ATP + CoA + Hexadecenoate (n-C16:1) => AMP + Hexadecenoyl-CoA (n-C16:1CoA) + Diphosphate in the cytosol. Fatty acid  CoA ligase  hexadecenoate, encoded by k79_111_138 or k79_2304_24 or k79_3200_36 or k79_3860_10 or k79_3860_9 or k79_4324_11 or k79_779_7 or k79_83_6. MetaNetX MNXR99156.
- ATP + CoA + Octadecanoate (n-C18:0) => AMP + Diphosphate + Stearoyl-CoA (n-C18:0CoA) in the cytosol. Fatty acid  CoA ligase  octadecanoate (EC 6.2.1.3), encoded by k79_111_138 or k79_2304_24 or k79_3200_36 or k79_3860_10 or k79_3860_9 or k79_4324_11 or k79_779_7 or k79_83_6. Rhea 33615, 33616; MetaNetX MNXR99164.
- ATP + CoA + Octadecenoate (n-C18:1) => AMP + Octadecenoyl-CoA (n-C18:1CoA) + Diphosphate in the cytosol. Fatty acid  CoA ligase  octadecenoate, encoded by k79_111_138 or k79_2304_24 or k79_3200_36 or k79_3860_10 or k79_3860_9 or k79_4324_11 or k79_779_7 or k79_83_6. MetaNetX MNXR99168.
- ATP + CoA + Octanoate (n-C8:0) => AMP + Octanoyl-CoA (n-C8:0CoA) + Diphosphate in the cytosol. Fatty-acid--CoA ligase (octanoate) (EC 6.2.1.3), encoded by k79_111_138 or k79_2304_24 or k79_3200_36 or k79_328_33 or k79_3860_10 or k79_4324_11 or k79_779_7. Rhea 33631, 33632; MetaNetX MNXR99205.

Subsystem: Fatty acid activation